Thiamine metabolism in an organism or community that the file does not name
Subsystem of Model Exported from COBRA Toolbox (emilpaulitz/PCM), a genome-scale metabolic model of an organism or community that the file does not name. It holds 16 reactions and 9 genes.

reaction | equation | compartment | EC | gene rule | PMID
R07460: L-cysteine:[enzyme]-cysteine sulfurtransferase | Cysteine + [Enzyme]-cysteine <=> L-Alanine + [Enzyme]-S-sulfanylcysteine | chloroplast | 2.8.1.7 | ATTsu_0_1G17330 | -
FPAL_h: 2-Formamido-5-phospo-ribosyl acetamide cyclo-ligase | Adenosine 5-triphosphate + 5-phosphoribosyl-N-formyl glycineamidine => Adenosine 5-diphosphate + Orthophosphate + H+, proton + 5-Aminoimidazole ribonucleotide | chloroplast | 6.3.3.1 | ATTsu_0_3G50670 | -
R03223: 2-methyl-4-amino-5-hydroxymethylpyrimidine-diphosphate:4-methyl-5-(2-phosphoethyl)-thiazole 2-methyl-4-aminopyridine-5-methenyltransferase | H+, proton + 4-Amino-5-hydroxymethyl-2-methylpyrimidine diphosphate + 4-Methyl-5-(2-phosphooxyethyl)thiazole => Diphosphate, Pyrophosphate + Thiamin monophosphate | chloroplast | 2.5.1.3 | At1g22940 | -
R10712: 2-methyl-4-amino-5-hydroxymethylpyrimidine-diphosphate:2-(2-carboxy-4-methylthiazol-5-yl)ethyl phosphate 2-methyl-4-aminopyrimidine-5-methenyltransferase | 4-Amino-5-hydroxymethyl-2-methylpyrimidine diphosphate + 2-(2-Carboxy-4-methylthiazol-5-yl)ethyl phosphate <=> CO2, carbon dioxide + Diphosphate, Pyrophosphate + H+, proton + Thiamin monophosphate | chloroplast | 2.5.1.3 | At1g22940 | -
R03471: ATP:4-amino-5-hydroxymethyl-2-methylpyrimidine 5-phosphotransferase | Adenosine 5-triphosphate + H+, proton + 4-Amino-5-hydroxymethyl-2-methylpyrimidine => Adenosine 5-diphosphate + 4-Amino-2-methyl-5-(phosphooxymethyl)pyrimidine | chloroplast | 2.7.1.49 | At1g22940 | -
R04509: ATP:4-amino-2-methyl-5-phosphomethylpyrimidine phosphotransferase | Adenosine 5-triphosphate + 4-Amino-2-methyl-5-(phosphooxymethyl)pyrimidine => Adenosine 5-diphosphate + 2 H+, proton + 4-Amino-5-hydroxymethyl-2-methylpyrimidine diphosphate | chloroplast | 2.7.4.7 | A0A0B2SKQ5 | -
R03472: 5-amino-1-(5-phospho-D-ribosyl)imidazole formate-lyase (decarboxylating, 4-amino-2-methyl-5-phosphomethylpyrimidine-forming) | S-Adenosylmethionine + 5-Aminoimidazole ribonucleotide <=> Formate + L-Methionine + H+, proton + 5'-Deoxyadenosine + 4-Amino-2-methyl-5-(phosphooxymethyl)pyrimidine + CO | chloroplast | 4.1.99.17 | At2g29630 | -
R10685: NAD+:glycine ADP-D-ribosyltransferase (dehydroalanine-producing) | NAD+ + Glycine + H+, proton + [Protein]-L-cysteine => 3 H2O, water + ADP-5-ethyl-4-methylthiazole-2-carboxylate + Nicotinamide + [Protein]-dehydroalanine | chloroplast | 2.4.2.60 | At5g54770 | -
R02135: thiamin monophosphate phosphohydrolase | H2O, water + Thiamin monophosphate => Orthophosphate + Thiamine | chloroplast | 3.1.3.1, 3.1.3.100, 3.1.3.2 | - | -
R00619: ATP:thiamine diphosphotransferase | Adenosine 5-triphosphate + Thiamine => Adenosine 5-monophosphate + ThPP, Thiamine pyrophosphate + H+, proton | chloroplast | 2.7.6.2 | GRMZM2G031461_T01.CDS | -
R10711 | H2O, water + ADP-5-ethyl-4-methylthiazole-2-carboxylate <=> Adenosine 5-monophosphate + 2 H+, proton + 2-(2-Carboxy-4-methylthiazol-5-yl)ethyl phosphate | chloroplast | - | At5g54770 | -
protCysRec_h: unknown reaction; added to make thiamine phostphate biosynthesis possible | H+, proton + Hydrosulfide + [Protein]-dehydroalanine => [Protein]-L-cysteine | chloroplast | - | - | -
R00615: thiamin diphosphate phosphohydrolase | H2O, water + ThPP, Thiamine pyrophosphate <=> Orthophosphate + H+, proton + Thiamin monophosphate | chloroplast | 3.6.1.15 | unknown gene | -
R00617: ATP:thiamin-phosphate phosphotransferase | Adenosine 5-triphosphate + Thiamin monophosphate => Adenosine 5-diphosphate + ThPP, Thiamine pyrophosphate | chloroplast | 2.7.4.16 | unknown gene | -
R02133: thiamin hydrolase | H2O, water + Thiamine => H+, proton + 4-Amino-5-hydroxymethyl-2-methylpyrimidine + 5-(2-Hydroxyethyl)-4-methylthiazole | chloroplast | 3.5.99.2 | unknown gene | -
R04448: ATP:4-methyl-5-(2-hydroxyethyl)thiazole 2-phosphotransferase | Adenosine 5-triphosphate + 5-(2-Hydroxyethyl)-4-methylthiazole => Adenosine 5-diphosphate + H+, proton + 4-Methyl-5-(2-phosphooxyethyl)thiazole | chloroplast | 2.7.1.50 | GRMZM2G018375_T01.CDS or GRMZM2G018375_T02.CDS | -